One subsystem of GCF_964251825.1 (pascalaldo/bigg_models_data), a genome-scale metabolic model of an organism or community that the file does not name: 6 reactions and 12 genes.
The model file names no subsystems; reactions are grouped by the subsystem or pathway that their identifiers have in BiGG, VMH, KEGG or MetaCyc, so a group may be only a fragment of its pathway.

1. UDP N acetylglucosamine diphosphorylase, EC 2.7.7.23
   N-Acetyl-D-glucosamine 1-phosphate + H+ + UTP <-> Diphosphate + UDP-N-acetyl-D-galactosamine  (cytosol)
   Genes: CLOINNGCF_964251825_02920

2. Glutamine synthetase, EC 6.3.1.2
   ATP + L-Glutamate + Ammonium -> ADP + L-Glutamine + H+ + Phosphate  (cytosol)
   Genes: CLOINNGCF_964251825_00295 or CLOINNGCF_964251825_01250

3. Glutaminase, EC 1.4.1.13, 1.4.7.1, 3.5.1.2, 3.5.1.38, 4.3.3.6, 6.3.4.2, 6.3.5.2, 6.3.5.4, 6.3.5.5
   L-Glutamine + H2O -> L-Glutamate + Ammonium  (cytosol)
   Genes: CLOINNGCF_964251825_00480 or CLOINNGCF_964251825_19540

4. Glutamate dehydrogenase (NADP), EC 1.4.1.13, 1.4.1.3, 1.4.1.4
   L-Glutamate + H2O + NADP+ <-> 2-Oxoglutarate + H+ + NADPH + Ammonium  (cytosol)
   Genes: CLOINNGCF_964251825_01230 or CLOINNGCF_964251825_18380

5. Glutamate synthase  NADH2, EC 1.4.1.14
   2-Oxoglutarate + L-Glutamine + H+ + NADH -> 2 L-Glutamate + NAD+  (cytosol)
   Genes: CLOINNGCF_964251825_00480 or (CLOINNGCF_964251825_01055 and CLOINNGCF_964251825_01235 and CLOINNGCF_964251825_01240 and CLOINNGCF_964251825_01245)

6. Glutamate synthase (NADPH), EC 1.4.1.13
   2-Oxoglutarate + L-Glutamine + H+ + NADPH -> 2 L-Glutamate + NADP+  (cytosol)
   Genes: CLOINNGCF_964251825_00480 or CLOINNGCF_964251825_01240 or (CLOINNGCF_964251825_01240 and CLOINNGCF_964251825_05610)

Genes: CLOINNGCF_964251825_00295, CLOINNGCF_964251825_01250, CLOINNGCF_964251825_01230, CLOINNGCF_964251825_18380, CLOINNGCF_964251825_00480, CLOINNGCF_964251825_19540, CLOINNGCF_964251825_01055, CLOINNGCF_964251825_01235, CLOINNGCF_964251825_01240, CLOINNGCF_964251825_01245, CLOINNGCF_964251825_05610, CLOINNGCF_964251825_02920

Subsystem: Glutamate metabolism